EMBL GEMs Treponema succinifaciens DSM 2489: genome-scale metabolic model of Treponema succinifaciens DSM 2489
Built automatically with CarveMe from the RefSeq genome (Machado et al. 2018, PMID 30192979).

The model has 1079 reactions, 850 metabolites and 401 genes. Metabolites by compartment: cytosol 631, extracellular space 126, periplasm 93.
The model file names no subsystems; reactions are grouped by the subsystem or pathway that their identifiers have in BiGG, VMH, KEGG or MetaCyc, so a group may be only a fragment of its pathway.

Subsystems (reactions, genes):
- Exchange and demand reactions: 126, 0
- Cell Envelope Biosynthesis: 114, 25
- Cofactor and Prosthetic Group Biosynthesis: 81, 49
- Nucleotide Salvage Pathway: 79, 37
- Transport: 59, 61
- Alternate Carbon Metabolism: 52, 42
- Glycerophospholipid metabolism: 49, 6
- Transport, Outer Membrane Porin: 44, 2
- Transport, Inner Membrane: 40, 16
- Membrane Lipid Metabolism: 33, 5
- Murein Recycling: 23, 12
- Purine and Pyrimidine Biosynthesis: 22, 18
- Transport, extracellular: 21, 6
- Glycolysis / Gluconeogenesis: 19, 18
- Arginine and proline metabolism: 16, 14
- Valine, leucine, and isoleucine metabolism: 15, 11
- Tyrosine, Tryptophan, and Phenylalanine Metabolism: 15, 14
- Lipopolysaccharide Biosynthesis / Recycling: 15, 0
- Methionine Metabolism: 12, 8
- Threonine and Lysine Metabolism: 11, 9
- Inorganic Ion Transport and Metabolism: 11, 5
- Folate Metabolism: 11, 7
- Murein Biosynthesis: 11, 4
- Amino Acid Metabolism: 10, 7
- Histidine metabolism: 10, 9
- Reactions with no subsystem: 10, 8
- Cysteine Metabolism: 9, 7
- Transport, Outer Membrane: 9, 2
- Membrane Metabolism: 9, 0
- Pentose phosphate pathway: 8, 6
- Pyruvate metabolism: 7, 6
- Citric Acid Cycle: 7, 5
- Alanine and Aspartate Metabolism: 7, 9
- Glycine and Serine Metabolism: 6, 5
- Xylan Metabolism: 6, 2
- Fatty Acid Metabolism: 5, 0
- Glutamate metabolism: 5, 5
- Methylglyoxal Metabolism: 4, 4
- Aromatic Compound degradation: 4, 0
- Pyrimidine metabolism: 4, 4
- Polyprenyl Metabolism: 4, 1
- Lysine biosynthesis: 3, 1
- Nucleotide Metabolism: 3, 3
- Energy Metabolism: 3, 1
- Galactose metabolism: 3, 2
- NAD Metabolism: 3, 3
- Anaplerotic Reactions: 3, 4
- Carbohydrates and related molecules: 2, 1
- Propanoate metabolism: 2, 1
- Tryptophan metabolism: 2, 2
- Starch and sucrose metabolism: 2, 2
- Purine metabolism: 2, 1
- Folate biosynthesis: 2, 0
- Riboflavin metabolism: 2, 2
- Fatty acid synthesis: 2, 0
- Glucan Metabolism: 2, 2
- Glyoxylate and dicarboxylate metabolism: 2, 0
- Amino acids and related molecules: 2, 3
- Laminarine Metabolism: 2, 2
- Vitamins and Cofactor Biosynthesis: 2, 2
- Nitrogen metabolism: 2, 0
- Biomass and maintenance functions: 2, 3
- Glycine, serine, alanine, and threonine metabolism: 2, 1
- Aminosugars metabolism: 1, 0
- Nucleotides: 1, 1
- IMP Biosynthesis: 1, 1
- Glycerolipid metabolism: 1, 1
- Coenzymes and prosthetic groups: 1, 1
- Cellulose Metabolism: 1, 1
- Secondary transporters: 1, 0
- Fatty acid activation: 1, 1
- Fructose and mannose metabolism: 1, 0
- Mannan Metabolism: 1, 0
- Butanoate metabolism: 1, 0
- Photosynthesis: 1, 2
- Nicotinate and nicotinamide metabolism: 1, 1
- Photorespiration/Glyoxylate Degredation: 1, 1
- Central Metabolism: 1, 1
- Respiration: 1, 1
- Starch metabolism: 1, 1
- Raffinose Metabolism: 1, 1
- Alternate Carbon source: 1, 1
- Glycogen and sucrose metabolism: 1, 0
- SUC transport: 1, 0
- Sulfur metabolism: 1, 0
- ATP-driven transport: 1, 5
- Thiamine metabolism: 1, 0
- Oxidative Phosphorylation: 1, 0
- Aromatic Compounds Degradation, Toluene Pathway: 1, 0

Biomass reaction Biomass reaction: 0.000215957 10-Formyltetrahydrofolate + 0.497466 L-Alanine + 0.000215957 S-Adenosyl-L-methionine + 0.286451 L-Arginine + 0.233442 L-Asparagine + 0.233442 L-Aspartate + 52.4155 ATP + 0.00504062 Calcium + 0.00504062 Chloride + 0.000557809 Coenzyme A + 9.68419e-05 Co2+ + 0.129292 CTP + 0.000686609 Cu2+ + 0.0886878 L-Cysteine + 0.0253397 DATP + 0.0261638 DCTP + 0.0261638 DGTP + 0.0253397 DTTP + 0.000215957 Flavin adenine dinucleotide oxidized + 0.00650293 Fe2+ + 0.00756142 Fe3+ + 0.254849 L-Glutamine + 0.254849 L-Glutamate + 0.59329 Glycine + 0.208303 GTP + 47.0666 H2O + 0.0917461 L-Histidine + 0.281354 L-Isoleucine + 0.189029 Potassium + 0.436303 L-Leucine + 0.332324 L-Lysine + 0.148832 L-Methionine + 0.00840103 Magnesium + 0.000215957 5,10-Methylenetetrahydrofolate + 0.000669178 Mn2+ + 9.68419e-05 Menaquinol 8 + 0.00177318 Nicotinamide adenine dinucleotide + 0.000432883 Nicotinamide adenine dinucleotide phosphate + 0.179414 L-Phenylalanine + 0.214074 L-Proline + 0.000215957 Pyridoxal 5'-phosphate + 0.000215957 Riboflavin + 0.208977 L-Serine + 0.004201 Sulfate + 0.000215957 5,6,7,8-Tetrahydrofolate + 0.000215957 Thiamine diphosphate + 0.245675 L-Threonine + 0.0550478 L-Tryptophan + 0.133541 L-Tyrosine + 0.0968419 Undecaprenyl-diphospho-N-acetylmuramoyl-(N-acetylglucosamine)-L-ala-D-glu-meso-2,6-diaminopimeloyl-D-ala-D-ala + 0.139553 UTP + 0.409798 L-Valine + 0.000330231 Zinc => 52.2462 ADP + 52.2462 H+ + 52.242 Phosphate + 0.749462 Diphosphate